AGORA2 Salmonella enterica subsp enterica serovar Montevideo str 4441 H: Fatty acid synthesis
Organism: Salmonella enterica subsp enterica serovar Montevideo str 4441 H
131 reactions and 11 genes.

reaction | equation | compartment | EC | gene rule | PMID
3OAS2M3: 2-methylpropionyl-ACPmalonyl-[acyl-carrier-protein] C-acyltransferase (decarboxylating) | 2-methylpropionyl-ACP,isobutyryl-ACP + H+ + Malonyl-[acyl-carrier protein] => 4-methyl-3-oxo-pentanoyl-ACP + acyl carrier protein + CO2 | cytosol | 2.3.1.41 | SEEM41H_RS00755 and SEEM41H_RS00775 | -
3OAR4M5: 4-methyl-3-oxo-pentanoyl-ACPNADP+ oxidoreductase | 4-methyl-3-oxo-pentanoyl-ACP + H+ + NADPH <=> 4-methyl-3-hydroxy-pentanoyl-ACP + NADP+ | cytosol | 1.1.1.100 | SEEM41H_RS00765 | -
3OAS3M4: 3-methylbutanoyl-ACPmalonyl-[acyl-carrier-protein] C-acyltransferase (decarboxylating) | 3-methylbutanoyl-ACP,isovaleryl-ACP + H+ + Malonyl-[acyl-carrier protein] => 5-methyl-3-oxo-hexanoyl-ACP + acyl carrier protein + CO2 | cytosol | 2.3.1.41 | SEEM41H_RS00775 and SEEM41H_RS00755 | -
3OAR5M6: 5-methyl-3-oxo-hexanoyl-ACPNADP+ oxidoreductase | 5-methyl-3-oxo-hexanoyl-ACP + H+ + NADPH <=> 5-methyl-3-hydroxy-hexanoyl-ACP + NADP+ | cytosol | 1.1.1.100 | SEEM41H_RS00765 | -
3HAD5M6: 5-methyl-3-hydroxy-hexanoyl-ACP hydro-lyase | 5-methyl-3-hydroxy-hexanoyl-ACP => 5-methyl-trans-hex-2-enoyl-ACP + H2O | cytosol | 4.2.1.59 | - | -
EAR5M6x: 5-methyl-trans-hex-2-enoyl-ACPNAD+ oxidoreductase (A-specific) | 5-methyl-trans-hex-2-enoyl-ACP + H+ + NADH => 5-methyl-hexanoyl-ACP + NAD+ | cytosol | 1.3.1.9 | SEEM41H_RS10410 | -
3OAS5M6: 5-methyl-hexanoyl-ACPmalonyl-[acyl-carrier-protein] C-acyltransferase (decarboxylating) | 5-methyl-hexanoyl-ACP + H+ + Malonyl-[acyl-carrier protein] => 7-methyl-3-oxo-octanoyl-ACP + acyl carrier protein + CO2 | cytosol | 2.3.1.41 | SEEM41H_RS00775 and SEEM41H_RS00755 | -
3OAR7M8: 7-methyl-3-oxo-octanoyl-ACPNADP+ oxidoreductase | 7-methyl-3-oxo-octanoyl-ACP + H+ + NADPH <=> 7-methyl-3-hydroxy-octanoyl-ACP + NADP+ | cytosol | 1.1.1.100 | SEEM41H_RS00765 | -
3HAD7M8: 7-methyl-3-hydroxy-octanoyl-ACP hydro-lyase | 7-methyl-3-hydroxy-octanoyl-ACP => 7-methyl-trans-oct-2-enoyl-ACP + H2O | cytosol | 4.2.1.59 | - | -
EAR7M8x: 7-methyl-trans-oct-2-enoyl-ACPNAD+ oxidoreductase (A-specific) | 7-methyl-trans-oct-2-enoyl-ACP + H+ + NADH => 7-methyl-octanoyl-ACP + NAD+ | cytosol | 1.3.1.9 | SEEM41H_RS10410 | -
3OAS7M8: 7-methyl-octanoyl-ACPmalonyl-[acyl-carrier-protein] C-acyltransferase (decarboxylating) | 7-methyl-octanoyl-ACP + H+ + Malonyl-[acyl-carrier protein] => 9-methyl-3-oxo-decanoyl-ACP + acyl carrier protein + CO2 | cytosol | 2.3.1.41 | SEEM41H_RS00755 and SEEM41H_RS00775 | -
3OAR9M10: 9-methyl-3-oxo-decanoyl-ACPNADP+ oxidoreductase | 9-methyl-3-oxo-decanoyl-ACP + H+ + NADPH <=> 9-methyl-3-hydroxy-decanoyl-ACP + NADP+ | cytosol | 1.1.1.100 | SEEM41H_RS00765 | -
3HAD9M10: 9-methyl-3-hydroxy-decanoyl-ACP hydro-lyase | 9-methyl-3-hydroxy-decanoyl-ACP => 9-methyl-trans-dec-2-enoyl-ACP + H2O | cytosol | 4.2.1.59 | - | -
EAR9M10x: 9-methyl-trans-dec-2-enoyl-ACPNAD+ oxidoreductase (A-specific) | 9-methyl-trans-dec-2-enoyl-ACP + H+ + NADH => 9-methyl-decanoyl-ACP + NAD+ | cytosol | 1.3.1.9 | SEEM41H_RS10410 | -
3OAS9M10: 9-methyl-decanoyl-ACPmalonyl-[acyl-carrier-protein] C-acyltransferase (decarboxylating) | 9-methyl-decanoyl-ACP + H+ + Malonyl-[acyl-carrier protein] => 11-methyl-3-oxo-dodecanoyl-ACP + acyl carrier protein + CO2 | cytosol | 2.3.1.41 | SEEM41H_RS00775 and SEEM41H_RS00755 | -
3OAR11M12: 11-methyl-3-oxo-dodecanoyl-ACPNADP+ oxidoreductase | 11-methyl-3-oxo-dodecanoyl-ACP + H+ + NADPH <=> 11-methyl-3-hydroxy-dodecanoyl-ACP + NADP+ | cytosol | 1.1.1.100 | SEEM41H_RS00765 | -
3HAD11M12: 11-methyl-3-hydroxy-dodecanoyl-ACP hydro-lyase | 11-methyl-3-hydroxy-dodecanoyl-ACP => 11-methyl-trans-dodec-2-enoyl-ACP + H2O | cytosol | 4.2.1.59 | - | -
EAR11M12x: 11-methyl-trans-dodec-2-enoyl-ACPNAD+ oxidoreductase (A-specific) | 11-methyl-trans-dodec-2-enoyl-ACP + H+ + NADH => 11-methyl-dodecanoyl-ACP + NAD+ | cytosol | 1.3.1.9 | SEEM41H_RS10410 | -
3OAS11M12: 11-methyl-dodecanoyl-ACPmalonyl-[acyl-carrier-protein] C-acyltransferase (decarboxylating) | 11-methyl-dodecanoyl-ACP + H+ + Malonyl-[acyl-carrier protein] => 13-methyl-3-oxo-tetra-decanoyl-ACP + acyl carrier protein + CO2 | cytosol | 2.3.1.41 | SEEM41H_RS00775 and SEEM41H_RS00755 | -
3OAR13M14: 13-methyl-3-oxo-tetra-decanoyl-ACPNADP+ oxidoreductase | 13-methyl-3-oxo-tetra-decanoyl-ACP + H+ + NADPH <=> 13-methyl-3-hydroxy-tetra-decanoyl-ACP + NADP+ | cytosol | 1.1.1.100 | SEEM41H_RS00765 | -
3HAD13M14: 13-methyl-3-hydroxy-tetra-decanoyl-ACP hydro-lyase | 13-methyl-3-hydroxy-tetra-decanoyl-ACP => 13-methyl-trans-tetra-dec-2-enoyl-ACP + H2O | cytosol | 4.2.1.59 | - | -
EAR13M14x: 13-methyl-trans-tetra-dec-2-enoyl-ACPNAD+ oxidoreductase (A-specific) | 13-methyl-trans-tetra-dec-2-enoyl-ACP + H+ + NADH => 13-methyl-tetra-decanoyl-ACP + NAD+ | cytosol | 1.3.1.9 | SEEM41H_RS10410 | -
3OAS13M14: 13-methyl-tetra-decanoyl-ACPmalonyl-[acyl-carrier-protein] C-acyltransferase (decarboxylating) | 13-methyl-tetra-decanoyl-ACP + H+ + Malonyl-[acyl-carrier protein] => 15-methyl-3-oxo-hexa-decanoyl-ACP + acyl carrier protein + CO2 | cytosol | 2.3.1.41 | SEEM41H_RS00775 and SEEM41H_RS00755 | -
3OAR15M16: 15-methyl-3-oxo-hexa-decanoyl-ACPNADP+ oxidoreductase | 15-methyl-3-oxo-hexa-decanoyl-ACP + H+ + NADPH <=> 15-methyl-3-hydroxy-hexa-decanoyl-ACP + NADP+ | cytosol | 1.1.1.100 | SEEM41H_RS00765 | -
3HAD15M16: 15-methyl-3-hydroxy-hexa-decanoyl-ACP hydro-lyase | 15-methyl-3-hydroxy-hexa-decanoyl-ACP => 15-methyl-trans-hexa-dec-2-enoyl-ACP + H2O | cytosol | 4.2.1.59 | - | -
EAR15M16x: 15-methyl-trans-hexa-dec-2-enoyl-ACPNAD+ oxidoreductase (A-specific) | 15-methyl-trans-hexa-dec-2-enoyl-ACP + H+ + NADH => 15-methyl-hexa-decanoyl-ACP + NAD+ | cytosol | 1.3.1.9 | SEEM41H_RS10410 | -
3OAS4M3O6: 4-methyl-3-oxo-hexanoyl-ACPmalonyl-[acyl-carrier-protein] C-acyltransferase (decarboxylating) | 2-methylbutanoyl-ACP,2-methylbutyryl-ACP + H+ + Malonyl-[acyl-carrier protein] => 4-methyl-3-oxo-hexanoyl-ACP + acyl carrier protein + CO2 | cytosol | 2.3.1.41 | SEEM41H_RS00755 and SEEM41H_RS00775 | -
3OAR4M6: 4-methyl-3-oxo-hexanoyl-ACPNADP+ oxidoreductase | 4-methyl-3-oxo-hexanoyl-ACP + H+ + NADPH <=> 4-methyl-3-hydroxy-hexanoyl-ACP + NADP+ | cytosol | 1.1.1.100 | SEEM41H_RS00765 | -
3HAD4M6: 4-methyl-3-hydroxy-hexanoyl-ACP hydro-lyase | 4-methyl-3-hydroxy-hexanoyl-ACP => 4-methyl-trans-hex-2-enoyl-ACP + H2O | cytosol | 4.2.1.59 | - | -
EAR4M6x: 4-methyl-trans-hex-2-enoyl-ACPNAD+ oxidoreductase (A-specific) | 4-methyl-trans-hex-2-enoyl-ACP + H+ + NADH => 4-methyl-hexanoyl-ACP + NAD+ | cytosol | 1.3.1.9 | SEEM41H_RS10410 | -
3OAS4M6: 4-methyl-hexanoyl-ACPmalonyl-[acyl-carrier-protein] C-acyltransferase (decarboxylating) | 4-methyl-hexanoyl-ACP + H+ + Malonyl-[acyl-carrier protein] => 6-methyl-3-oxo-octanoyl-ACP + acyl carrier protein + CO2 | cytosol | 2.3.1.41 | SEEM41H_RS00775 and SEEM41H_RS00755 | -
3OAR6M8: 6-methyl-3-oxo-octanoyl-ACPNADP+ oxidoreductase | 6-methyl-3-oxo-octanoyl-ACP + H+ + NADPH <=> 6-methyl-3-hydroxy-octanoyl-ACP + NADP+ | cytosol | 1.1.1.100 | SEEM41H_RS00765 | -
3HAD6M8: 6-methyl-3-hydroxy-octanoyl-ACP hydro-lyase | 6-methyl-3-hydroxy-octanoyl-ACP => 6-methyl-trans-oct-2-enoyl-ACP + H2O | cytosol | 4.2.1.59 | - | -
EAR6M8x: 6-methyl-trans-oct-2-enoyl-ACPNAD+ oxidoreductase (A-specific) | 6-methyl-trans-oct-2-enoyl-ACP + H+ + NADH => 6-methyl-octanoyl-ACP + NAD+ | cytosol | 1.3.1.9 | SEEM41H_RS10410 | -
3OAS6M8: 6-methyl-octanoyl-ACPmalonyl-[acyl-carrier-protein] C-acyltransferase (decarboxylating) | 6-methyl-octanoyl-ACP + H+ + Malonyl-[acyl-carrier protein] => 8-methyl-3-oxo-decanoyl-ACP + acyl carrier protein + CO2 | cytosol | 2.3.1.41 | SEEM41H_RS00775 and SEEM41H_RS00755 | -
3OAR8M10: 8-methyl-3-oxo-decanoyl-ACPNADP+ oxidoreductase | 8-methyl-3-oxo-decanoyl-ACP + H+ + NADPH <=> 8-methyl-3-hydroxy-decanoyl-ACP + NADP+ | cytosol | 1.1.1.100 | SEEM41H_RS00765 | -
3HAD8M10: 8-methyl-3-hydroxy-decanoyl-ACP hydro-lyase | 8-methyl-3-hydroxy-decanoyl-ACP => 8-methyl-trans-dec-2-enoyl-ACP + H2O | cytosol | 4.2.1.59 | - | -
EAR8M10x: 8-methyl-trans-dec-2-enoyl-ACPNAD+ oxidoreductase (A-specific) | 8-methyl-trans-dec-2-enoyl-ACP + H+ + NADH => 8-methyl-decanoyl-ACP + NAD+ | cytosol | 1.3.1.9 | SEEM41H_RS10410 | -
3OAS8M10: 8-methyl-decanoyl-ACPmalonyl-[acyl-carrier-protein] C-acyltransferase (decarboxylating) | 8-methyl-decanoyl-ACP + H+ + Malonyl-[acyl-carrier protein] => 10-methyl-3-oxo-dodecanoyl-ACP + acyl carrier protein + CO2 | cytosol | 2.3.1.41 | SEEM41H_RS00775 and SEEM41H_RS00755 | -
3OAR10M12: 10-methyl-3-oxo-dodecanoyl-ACPNADP+ oxidoreductase | 10-methyl-3-oxo-dodecanoyl-ACP + H+ + NADPH <=> 10-methyl-3-hydroxy-dodecanoyl-ACP + NADP+ | cytosol | 1.1.1.100 | SEEM41H_RS00765 | -
3HAD10M12: 10-methyl-3-hydroxy-dodecanoyl-ACP hydro-lyase | 10-methyl-3-hydroxy-dodecanoyl-ACP => 10-methyl-trans-dodec-2-enoyl-ACP + H2O | cytosol | 4.2.1.59 | - | -
EAR10M12x: 10-methyl-trans-dodec-2-enoyl-ACPNAD+ oxidoreductase (A-specific) | 10-methyl-trans-dodec-2-enoyl-ACP + H+ + NADH => 10-methyl-dodecanoyl-ACP + NAD+ | cytosol | 1.3.1.9 | SEEM41H_RS10410 | -
3OAS10M12: 10-methyl-dodecanoyl-ACPmalonyl-[acyl-carrier-protein] C-acyltransferase (decarboxylating) | 10-methyl-dodecanoyl-ACP + H+ + Malonyl-[acyl-carrier protein] => 12-methyl-3-oxo-tetra-decanoyl-ACP + acyl carrier protein + CO2 | cytosol | 2.3.1.41 | SEEM41H_RS00775 and SEEM41H_RS00755 | -
3OAR12M14: 12-methyl-3-oxo-tetra-decanoyl-ACPNADP+ oxidoreductase | 12-methyl-3-oxo-tetra-decanoyl-ACP + H+ + NADPH <=> 12-methyl-3-hydroxy-tetra-decanoyl-ACP + NADP+ | cytosol | 1.1.1.100 | SEEM41H_RS00765 | -
3HAD12M14: 12-methyl-3-hydroxy-tetra-decanoyl-ACP hydro-lyase | 12-methyl-3-hydroxy-tetra-decanoyl-ACP => 12-methyl-trans-tetra-dec-2-enoyl-ACP + H2O | cytosol | 4.2.1.59 | - | -
EAR12M14x: 12-methyl-trans-tetra-dec-2-enoyl-ACPNAD+ oxidoreductase (A-specific) | 12-methyl-trans-tetra-dec-2-enoyl-ACP + H+ + NADH => 12-methyl-tetra-decanoyl-ACP + NAD+ | cytosol | 1.3.1.9 | SEEM41H_RS10410 | -
3OAS12M14: 12-methyl-tetra-decanoyl-ACPmalonyl-[acyl-carrier-protein] C-acyltransferase (decarboxylating) | 12-methyl-tetra-decanoyl-ACP + H+ + Malonyl-[acyl-carrier protein] => 14-methyl-3-oxo-hexa-decanoyl-ACP + acyl carrier protein + CO2 | cytosol | 2.3.1.41 | SEEM41H_RS00775 and SEEM41H_RS00755 | -
3OAR14M16: 14-methyl-3-oxo-hexa-decanoyl-ACPNADP+ oxidoreductase | 14-methyl-3-oxo-hexa-decanoyl-ACP + H+ + NADPH <=> 14-methyl-3-hydroxy-hexa-decanoyl-ACP + NADP+ | cytosol | 1.1.1.100 | SEEM41H_RS00765 | -
3HAD14M16: 14-methyl-3-hydroxy-hexa-decanoyl-ACP hydro-lyase | 14-methyl-3-hydroxy-hexa-decanoyl-ACP => 14-methyl-trans-hexa-dec-2-enoyl-ACP + H2O | cytosol | 4.2.1.59 | - | -
EAR14M16x: 14-methyl-trans-hexa-dec-2-enoyl-ACPNAD+ oxidoreductase (A-specific) | 14-methyl-trans-hexa-dec-2-enoyl-ACP + H+ + NADH => 14-methyl-hexa-decanoyl-ACP + NAD+ | cytosol | 1.3.1.9 | SEEM41H_RS10410 | -
EAR10M11x: 10-methyl-trans-undec-2-enoyl-ACPNAD+ oxidoreductase (A-specific) | 10-methyl-trans-undec-2-enoyl-ACP + H+ + NADH => 10-methyl-undecanoyl-ACP + NAD+ | cytosol | 1.3.1.9 | SEEM41H_RS10410 | -
3OAS10M11: 10-methyl-undecanoyl-ACPmalonyl-[acyl-carrier-protein] C-acyltransferase (decarboxylating) | 10-methyl-undecanoyl-ACP + H+ + Malonyl-[acyl-carrier protein] => 12-methyl-3-oxo-tridecanoyl-ACP + acyl carrier protein + CO2 | cytosol | 2.3.1.41 | SEEM41H_RS00755 and SEEM41H_RS00775 | -
3OAR12M13: 12-methyl-3-oxo-tridecanoyl-ACPNADP+ oxidoreductase | 12-methyl-3-oxo-tridecanoyl-ACP + H+ + NADPH <=> 12-methyl-3-hydroxy-tridecanoyl-ACP + NADP+ | cytosol | 1.1.1.100 | SEEM41H_RS00765 | -
EAR12M13x: 12-methyl-trans-tridec-2-enoyl-ACPNAD+ oxidoreductase (A-specific) | 12-methyl-trans-tridec-2-enoyl-ACP + H+ + NADH => 12-methyl-tridecanoyl-ACP + NAD+ | cytosol | 1.3.1.9 | SEEM41H_RS10410 | -
3OAS12M13: 12-methyl-tridecanoyl-ACPmalonyl-[acyl-carrier-protein] C-acyltransferase (decarboxylating) | 12-methyl-tridecanoyl-ACP + H+ + Malonyl-[acyl-carrier protein] => 14-methyl-3-oxo-pentadecanoyl-ACP + acyl carrier protein + CO2 | cytosol | 2.3.1.41 | SEEM41H_RS00755 and SEEM41H_RS00775 | -
3OAR14M15: 14-methyl-3-oxo-pentadecanoyl-ACPNADP+ oxidoreductase | 14-methyl-3-oxo-pentadecanoyl-ACP + H+ + NADPH <=> 14-methyl-3-hydroxy-pentadecanoyl-ACP + NADP+ | cytosol | 1.1.1.100 | SEEM41H_RS00765 | -
EAR14M15x: 14-methyl-trans-pentadec-2-enoyl-ACPNAD+ oxidoreductase (A-specific) | 14-methyl-trans-pentadec-2-enoyl-ACP + H+ + NADH => 14-methyl-pentadecanoyl-ACP + NAD+ | cytosol | 1.3.1.9 | SEEM41H_RS10410 | -
EAR4M5x: 4-methyl-trans-pent-2-enoyl-ACPNAD+ oxidoreductase (A-specific) | 4-methyl-trans-pent-2-enoyl-ACP + H+ + NADH => 4-methyl-pentanoyl-ACP + NAD+ | cytosol | 1.3.1.9 | SEEM41H_RS10410 | -
3OAS4M5: 4-methyl-pentanoyl-ACPmalonyl-[acyl-carrier-protein] C-acyltransferase (decarboxylating) | 4-methyl-pentanoyl-ACP + H+ + Malonyl-[acyl-carrier protein] => 6-methyl-3-oxo-heptanoyl-ACP + acyl carrier protein + CO2 | cytosol | 2.3.1.41 | SEEM41H_RS00755 and SEEM41H_RS00775 | -
3OAR6M7: 6-methyl-3-oxo-heptanoyl-ACPNADP+ oxidoreductase | 6-methyl-3-oxo-heptanoyl-ACP + H+ + NADPH <=> 6-methyl-3-hydroxy-heptanoyl-ACP + NADP+ | cytosol | 1.1.1.100 | SEEM41H_RS00765 | -
EAR6M7x: 6-methyl-trans-hept-2-enoyl-ACPNAD+ oxidoreductase (A-specific) | 6-methyl-trans-hept-2-enoyl-ACP + H+ + NADH => 6-methyl-heptanoyl-ACP + NAD+ | cytosol | 1.3.1.9 | SEEM41H_RS10410 | -
3OAS6M7: 6-methyl-heptanoyl-ACPmalonyl-[acyl-carrier-protein] C-acyltransferase (decarboxylating) | 6-methyl-heptanoyl-ACP + H+ + Malonyl-[acyl-carrier protein] => 8-methyl-3-oxo-nonanoyl-ACP + acyl carrier protein + CO2 | cytosol | 2.3.1.41 | SEEM41H_RS00755 and SEEM41H_RS00775 | -
3OAR8M9: 8-methyl-3-oxo-nonanoyl-ACPNADP+ oxidoreductase | 8-methyl-3-oxo-nonanoyl-ACP + H+ + NADPH <=> 8-methyl-3-hydroxy-nonanoyl-ACP + NADP+ | cytosol | 1.1.1.100 | SEEM41H_RS00765 | -
EAR8M9x: 8-methyl-trans-non-2-enoyl-ACPNAD+ oxidoreductase (A-specific) | 8-methyl-trans-non-2-enoyl-ACP + H+ + NADH => 8-methyl-nonanoyl-ACP + NAD+ | cytosol | 1.3.1.9 | SEEM41H_RS10410 | -
3OAS8M9: 8-methyl-nonanoyl-ACPmalonyl-[acyl-carrier-protein] C-acyltransferase (decarboxylating) | 8-methyl-nonanoyl-ACP + H+ + Malonyl-[acyl-carrier protein] => 10-methyl-3-oxo-undecanoyl-ACP + acyl carrier protein + CO2 | cytosol | 2.3.1.41 | SEEM41H_RS00755 and SEEM41H_RS00775 | -
3OAR10M11: 10-methyl-3-oxo-undecanoyl-ACPNADP+ oxidoreductase | 10-methyl-3-oxo-undecanoyl-ACP + H+ + NADPH <=> 10-methyl-3-hydroxy-undecanoyl-ACP + NADP+ | cytosol | 1.1.1.100 | SEEM41H_RS00765 | -
ECOAH12: 3-hydroxyacyl-CoA dehydratase (3-hydroxyisobutyryl-CoA) | 2-Methylprop-2-enoyl-CoA + H2O => (S)-3-Hydroxyisobutyryl-CoA | cytosol | 4.2.1.17 | SEEM41H_RS19580 or SEEM41H_RS02250 | -
ECOAH9: 2-Methylprop-2-enoyl-CoA (2-Methylbut-2-enoyl-CoA) | 2-methylcrotonoyl-CoA(4-) + H2O <=> (2S,3S)-3-hydroxy-2-methylbutanoyl-CoA(4-) | cytosol | 4.2.1.17 | SEEM41H_RS02250 or SEEM41H_RS19580 | -
HACD9: 3-hydroxyacyl-CoA dehydrogenase (2-Methylacetoacetyl-CoA) | (2S,3S)-3-hydroxy-2-methylbutanoyl-CoA(4-) + NAD+ <=> 2-methylacetoacetyl-CoA(4-) + H+ + NADH | cytosol | 1.1.1.35 | (unknown gene and (SEEM41H_RS02250 or SEEM41H_RS19580)) or (SEEM41H_RS19580 or SEEM41H_RS02250) | -
FACOAL140i: Fatty-Acid- Coenzyme A Ligase (Tetradecanoate) | ATP + CoA + tetradecanoate (n-C14:0) => AMP + Diphosphate + Tetradecanoyl-CoA (n-C14:0CoA) | cytosol | 6.2.1.3 | WP_000758418.1 or SEEM41H_RS13785 | -
FACOAL160i: C160 Fatty Acid Activation | ATP + CoA + Hexadecanoate (n-C16:0) => AMP + Palmitoyl-CoA (n-C16:0CoA) + Diphosphate | cytosol | 6.2.1.3 | SEEM41H_RS13785 or WP_000758418.1 | -
FACOAL161: Fatty-Acid- Coenzyme A Ligase (Hexadecenoate) | ATP + CoA + Hexadecenoate (n-C16:1) <=> AMP + Hexadecenoyl-CoA (n-C16:1CoA) + Diphosphate | cytosol | - | WP_000758418.1 or SEEM41H_RS13785 | -
FACOAL180i: C180 Fatty Acid Activation | ATP + CoA + octadecanoate (n-C18:0) => AMP + Diphosphate + Stearoyl-CoA (n-C18:0CoA) | cytosol | 6.2.1.3 | WP_000758418.1 or SEEM41H_RS13785 | -
FACOAL181i: C181 Fatty Acid Activation | ATP + CoA + octadecenoate (n-C18:1) => AMP + Octadecenoyl-CoA (n-C18:1CoA) + Diphosphate | cytosol | 6.2.1.3 | SEEM41H_RS13785 or WP_000758418.1 | -
FACOALAI15: fatty-acid--CoA ligase (ANTEISO15) | ATP + CoA + Fatty acid (Anteiso-C15:0) <=> fa4coa,Anteiso-C15:0 CoA Anteisopentadecanoyl-CoA + AMP + Diphosphate | cytosol | 6.2.1.3 | WP_000758418.1 or SEEM41H_RS13785 | -
FACOALAI17: fatty-acid--CoA ligase (ANTEISO17) | ATP + CoA + Fatty acid (Anteiso-C17:0) <=> fa12coa,Anteiso-C17:0 CoA Anteisoheptadecanoyl-CoA + AMP + Diphosphate | cytosol | 6.2.1.3 | WP_000758418.1 or SEEM41H_RS13785 | -
FACOALI14: fatty-acid--CoA ligase (ISO14) | ATP + CoA + Fatty acid (Iso-C14:0) <=> AMP + fa1coa,Iso-C14:0 CoA Isotetradecanoyl-CoA + Diphosphate | cytosol | 6.2.1.3 | SEEM41H_RS13785 or WP_000758418.1 | -
FACOALI15: fatty-acid--CoA ligase (ISO15) | ATP + CoA + Fatty acid (Iso-C15:0) <=> AMP + fa3coa,Iso-C15:0 CoA Isopentadecanoyl-CoA + Diphosphate | cytosol | 6.2.1.3 | WP_000758418.1 or SEEM41H_RS13785 | -
FACOALI16: fatty-acid--CoA ligase (ISO16) | ATP + CoA + Fatty acid (iso-C16:0) <=> AMP + fa6coa,Iso-C16:0 CoA Isohexadecanoyl-CoA + Diphosphate | cytosol | 6.2.1.3 | WP_000758418.1 or SEEM41H_RS13785 | -
FACOALI17: fatty-acid--CoA ligase (ISO17) | ATP + CoA + Fatty acid (Iso-C17:0) <=> AMP + fa11coa, Iso-C17:0 CoA Isoheptadecanoyl-CoA + Diphosphate | cytosol | 6.2.1.3 | SEEM41H_RS13785 or WP_000758418.1 | -
HACD1: 3-hydroxyacyl-CoA dehydrogenase (acetoacetyl-CoA) | Acetoacetyl-CoA + H+ + NADH <=> (S)-3-hydroxybutanoyl-CoA(4-) + NAD+ | cytosol | 1.1.1.35 | ((SEEM41H_RS19580 or SEEM41H_RS02250) and unknown gene) or (SEEM41H_RS02250 or SEEM41H_RS19580) | -
ECOAH1: 3-hydroxyacyl-CoA dehydratase (3-hydroxybutanoyl-CoA) | (S)-3-hydroxybutanoyl-CoA(4-) <=> crotonoyl-CoA(4-) + H2O | cytosol | 4.2.1.17 | SEEM41H_RS02250 or SEEM41H_RS19580 | -
HACD2: 3-hydroxyacyl-CoA dehydrogenase (3-oxohexanoyl-CoA) | 3-Oxohexanoyl-CoA + H+ + NADH <=> (S)-3-Hydroxyhexanoyl-CoA + NAD+ | cytosol | 1.1.1.35 | (unknown gene and (SEEM41H_RS19580 or SEEM41H_RS02250)) or (SEEM41H_RS19580 or SEEM41H_RS02250) | -
HACD3: 3-hydroxyacyl-CoA dehydrogenase (3-oxooctanoyl-CoA) | 3-Oxooctanoyl-CoA + H+ + NADH <=> (S)-3-Hydroxyoctanoyl-CoA + NAD+ | cytosol | 1.1.1.35 | ((SEEM41H_RS02250 or SEEM41H_RS19580) and unknown gene) or (SEEM41H_RS19580 or SEEM41H_RS02250) | -
ECOAH3: 3-hydroxyacyl-CoA dehydratase (3-hydroxyoctanoyl-CoA) | (S)-3-Hydroxyoctanoyl-CoA <=> H2O + trans-Oct-2-enoyl-CoA | cytosol | 4.2.1.17 | SEEM41H_RS19580 or SEEM41H_RS02250 | -
HACD4: 3-hydroxyacyl-CoA dehydrogenase (3-oxodecanoyl-CoA) | 3-Oxodecanoyl-CoA + H+ + NADH <=> (S)-3-Hydroxydecanoyl-CoA + NAD+ | cytosol | 1.1.1.35 | (unknown gene and (SEEM41H_RS02250 or SEEM41H_RS19580)) or (SEEM41H_RS19580 or SEEM41H_RS02250) | -
ECOAH4: 3-hydroxyacyl-CoA dehydratase (3-hydroxydecanoyl-CoA) | (S)-3-Hydroxydecanoyl-CoA <=> trans-Dec-2-enoyl-CoA + H2O | cytosol | 4.2.1.17 | SEEM41H_RS02250 or SEEM41H_RS19580 | -
HACD5: 3-hydroxyacyl-CoA dehydrogenase (3-oxododecanoyl-CoA) | 3-Oxododecanoyl-CoA + H+ + NADH <=> (S)-3-Hydroxydodecanoyl-CoA + NAD+ | cytosol | 1.1.1.35 | ((SEEM41H_RS19580 or SEEM41H_RS02250) and unknown gene) or (SEEM41H_RS19580 or SEEM41H_RS02250) | -
ECOAH5: 3-hydroxyacyl-CoA dehydratase (3-hydroxydodecanoyl-CoA) | (S)-3-Hydroxydodecanoyl-CoA <=> trans-Dodec-2-enoyl-CoA + H2O | cytosol | 4.2.1.17 | SEEM41H_RS19580 or SEEM41H_RS02250 | -
HACD6: 3-hydroxyacyl-CoA dehydrogenase (3-oxotetradecanoyl-CoA) | 3-Oxotetradecanoyl-CoA + H+ + NADH <=> (S)-3-Hydroxytetradecanoyl-CoA + NAD+ | cytosol | 1.1.1.35 | ((SEEM41H_RS02250 or SEEM41H_RS19580) and unknown gene) or (SEEM41H_RS02250 or SEEM41H_RS19580) | -
ECOAH6: 3-hydroxyacyl-CoA dehydratase (3-hydroxytetradecanoyl-CoA) | (S)-3-Hydroxytetradecanoyl-CoA <=> H2O + trans-Tetradec-2-enoyl-CoA | cytosol | 4.2.1.17 | SEEM41H_RS19580 or SEEM41H_RS02250 | -
HACD7: 3-hydroxyacyl-CoA dehydrogenase (3-oxohexadecanoyl-CoA) | 3-oxopalmitoyl-CoA(4-) + H+ + NADH <=> (S)-3-Hydroxyhexadecanoyl-CoA + NAD+ | cytosol | 1.1.1.35 | (unknown gene and (SEEM41H_RS02250 or SEEM41H_RS19580)) or (SEEM41H_RS19580 or SEEM41H_RS02250) | -
ECOAH7: 3-hydroxyacyl-CoA dehydratase (3-hydroxyhexadecanoyl-CoA) | (S)-3-Hydroxyhexadecanoyl-CoA <=> H2O + trans-Hexadec-2-enoyl-CoA | cytosol | 4.2.1.17 | SEEM41H_RS02250 or SEEM41H_RS19580 | -
HADPCOADH3: 3-hydroxyadipyl-CoA dehydrogenase (NADH) | (3S)-3-Hydroxyadipyl-CoA + NAD+ => H+ + NADH + 3-Oxoadipyl-CoA | cytosol | 1.1.1.35 | ((SEEM41H_RS02250 or SEEM41H_RS19580) and unknown gene) or (SEEM41H_RS02250 or SEEM41H_RS19580) | -
KAS14: beta-ketoacyl-ACP synthase | Acetyl-ACP + H+ + Malonyl-[acyl-carrier protein] => acyl carrier protein + Acetoacetyl-ACP + CO2 | cytosol | 2.3.1.41 | (SEEM41H_RS00755 and SEEM41H_RS00775) or SEEM41H_RS02300 | -
3OAR40: 3-oxoacyl-[acyl-carrier-protein] reductase (n-C4:0) | Acetoacetyl-ACP + H+ + NADPH <=> (3R)-3-Hydroxyacyl-[acyl-carrier protein] + NADP+ | cytosol | 1.1.1.100 | SEEM41H_RS00765 | -
3HAD40: 3-hydroxyacyl-[acyl-carrier-protein] dehydratase (n-C4:0) | (3R)-3-Hydroxyacyl-[acyl-carrier protein] => But-2-enoyl-[acyl-carrier protein] + H2O | cytosol | 4.2.1.59 | - | -
EAR40x: enoyl-[acyl-carrier-protein] reductase (NADH) (n-C4:0) | But-2-enoyl-[acyl-carrier protein] + H+ + NADH => Butyryl-ACP (n-C4:0ACP) + NAD+ | cytosol | 1.3.1.9 | SEEM41H_RS10410 | -
3OAS60: 3-oxoacyl-[acyl-carrier-protein] synthase (n-C6:0) | Butyryl-ACP (n-C4:0ACP) + H+ + Malonyl-[acyl-carrier protein] => 3-Oxohexanoyl-[acyl-carrier protein] + acyl carrier protein + CO2 | cytosol | 2.3.1.41 | (SEEM41H_RS00775 and SEEM41H_RS00755) or SEEM41H_RS02300 | -
3OAR60: 3-oxoacyl-[acyl-carrier-protein] reductase (n-C6:0) | 3-Oxohexanoyl-[acyl-carrier protein] + H+ + NADPH <=> (R)-3-Hydroxyhexanoyl-[acyl-carrier protein] + NADP+ | cytosol | 1.1.1.100 | SEEM41H_RS00765 | -
3HAD60: 3-hydroxyacyl-[acyl-carrier-protein] dehydratase (n-C6:0) | (R)-3-Hydroxyhexanoyl-[acyl-carrier protein] => H2O + trans-Hex-2-enoyl-[acyl-carrier protein] | cytosol | 4.2.1.59 | - | -
EAR60x: enoyl-[acyl-carrier-protein] reductase (NADH) (n-C6:0) | H+ + NADH + trans-Hex-2-enoyl-[acyl-carrier protein] => Hexanoyl-ACP (n-C6:0ACP) + NAD+ | cytosol | 1.3.1.9 | SEEM41H_RS10410 | -
3OAS80: 3-oxoacyl-[acyl-carrier-protein] synthase (n-C8:0) | H+ + Hexanoyl-ACP (n-C6:0ACP) + Malonyl-[acyl-carrier protein] => 3-Oxooctanoyl-[acyl-carrier protein] + acyl carrier protein + CO2 | cytosol | 2.3.1.41 | (SEEM41H_RS00755 and SEEM41H_RS00775) or SEEM41H_RS02300 | -
3OAR80: 3-oxoacyl-[acyl-carrier-protein] reductase (n-C8:0) | 3-Oxooctanoyl-[acyl-carrier protein] + H+ + NADPH <=> (R)-3-Hydroxyoctanoyl-[acyl-carrier protein] + NADP+ | cytosol | 1.1.1.100 | SEEM41H_RS00765 | -
3HAD80: 3-hydroxyacyl-[acyl-carrier-protein] dehydratase (n-C8:0) | (R)-3-Hydroxyoctanoyl-[acyl-carrier protein] => H2O + trans-Oct-2-enoyl-[acyl-carrier protein] | cytosol | 4.2.1.59 | - | -
EAR80x: enoyl-[acyl-carrier-protein] reductase (NADH) (n-C8:0) | H+ + NADH + trans-Oct-2-enoyl-[acyl-carrier protein] => NAD+ + Octanoyl-ACP (n-C8:0ACP) | cytosol | 1.3.1.9 | SEEM41H_RS10410 | -
3OAS100: 3-oxoacyl-[acyl-carrier-protein] synthase (n-C10:0) | H+ + Malonyl-[acyl-carrier protein] + Octanoyl-ACP (n-C8:0ACP) => 3-Oxodecanoyl-[acyl-carrier protein] + acyl carrier protein + CO2 | cytosol | 2.3.1.41 | (SEEM41H_RS00755 and SEEM41H_RS00775) or SEEM41H_RS02300 | -
3OAR100: 3-oxoacyl-[acyl-carrier-protein] reductase (n-C10:0) | 3-Oxodecanoyl-[acyl-carrier protein] + H+ + NADPH <=> (R)-3-Hydroxydecanoyl-[acyl-carrier protein] + NADP+ | cytosol | 1.1.1.100 | SEEM41H_RS00765 | -
3HAD100: 3-hydroxyacyl-[acyl-carrier-protein] dehydratase (n-C10:0) | (R)-3-Hydroxydecanoyl-[acyl-carrier protein] => H2O + trans-Dec-2-enoyl-[acyl-carrier protein] | cytosol | 4.2.1.59 | - | -
EAR100x: enoyl-[acyl-carrier-protein] reductase (NADH) (n-C10:0) | H+ + NADH + trans-Dec-2-enoyl-[acyl-carrier protein] => Decanoyl-ACP (n-C10:0ACP) + NAD+ | cytosol | 1.3.1.9 | SEEM41H_RS10410 | -
3OAS120: 3-oxoacyl-[acyl-carrier-protein] synthase (n-C12:0) | Decanoyl-ACP (n-C10:0ACP) + H+ + Malonyl-[acyl-carrier protein] => 3-Oxododecanoyl-[acyl-carrier protein] + acyl carrier protein + CO2 | cytosol | 2.3.1.41 | (SEEM41H_RS00755 and SEEM41H_RS00775) or SEEM41H_RS02300 | -
3OAR120: 3-oxoacyl-[acyl-carrier-protein] reductase (n-C12:0) | 3-Oxododecanoyl-[acyl-carrier protein] + H+ + NADPH <=> (R)-3-Hydroxydodecanoyl-[acyl-carrier protein] + NADP+ | cytosol | 1.1.1.100 | SEEM41H_RS00765 | -
3HAD120: 3-hydroxyacyl-[acyl-carrier-protein] dehydratase (n-C12:0) | (R)-3-Hydroxydodecanoyl-[acyl-carrier protein] => H2O + trans-Dodec-2-enoyl-[acyl-carrier protein] | cytosol | 4.2.1.59 | - | -
EAR120x: enoyl-[acyl-carrier-protein] reductase (NADH) (n-C12:0) | H+ + NADH + trans-Dodec-2-enoyl-[acyl-carrier protein] => Dodecanoyl-ACP (n-C12:0ACP) + NAD+ | cytosol | 1.3.1.9 | SEEM41H_RS10410 | -
3OAS140: 3-oxoacyl-[acyl-carrier-protein] synthase (n-C14:0) | Dodecanoyl-ACP (n-C12:0ACP) + H+ + Malonyl-[acyl-carrier protein] => 3-Oxotetradecanoyl-[acyl-carrier protein] + acyl carrier protein + CO2 | cytosol | 2.3.1.41 | (SEEM41H_RS00775 and SEEM41H_RS00755) or SEEM41H_RS02300 | -
3OAR140: 3-oxoacyl-[acyl-carrier-protein] reductase (n-C14:0) | 3-Oxotetradecanoyl-[acyl-carrier protein] + H+ + NADPH <=> (R)-3-Hydroxytetradecanoyl-[acyl-carrier protein] + NADP+ | cytosol | 1.1.1.100 | SEEM41H_RS00765 | -
3HAD140: 3-hydroxyacyl-[acyl-carrier-protein] dehydratase (n-C14:0) | (R)-3-Hydroxytetradecanoyl-[acyl-carrier protein] => H2O + trans-Tetradec-2-enoyl-[acyl-carrier protein] | cytosol | 4.2.1.59 | - | -
EAR140x: enoyl-[acyl-carrier-protein] reductase (NADH) (n-C14:0) | H+ + NADH + trans-Tetradec-2-enoyl-[acyl-carrier protein] => Myristoyl-ACP (n-C14:0ACP) + NAD+ | cytosol | 1.3.1.9 | SEEM41H_RS10410 | -
3OAS160: 3-oxoacyl-[acyl-carrier-protein] synthase (n-C16:0) | H+ + Malonyl-[acyl-carrier protein] + Myristoyl-ACP (n-C14:0ACP) => 3-Oxohexadecanoyl-[acyl-carrier protein] + acyl carrier protein + CO2 | cytosol | 2.3.1.41 | (SEEM41H_RS00755 and SEEM41H_RS00775) or SEEM41H_RS02300 | -
3OAR160: 3-oxoacyl-[acyl-carrier-protein] reductase (n-C16:0) | 3-Oxohexadecanoyl-[acyl-carrier protein] + H+ + NADPH <=> R-3-hydroxypalmitoyl-[acyl-carrier protein] + NADP+ | cytosol | 1.1.1.100 | SEEM41H_RS00765 | -
3HAD160: 3-hydroxyacyl-[acyl-carrier-protein] dehydratase (n-C16:0) | R-3-hydroxypalmitoyl-[acyl-carrier protein] => H2O + trans-Hexadec-2-enoyl-[acyl-carrier protein] | cytosol | 4.2.1.59 | - | -
EAR160x: enoyl-[acyl-carrier-protein] reductase (NADH) (n-C16:0) | H+ + NADH + trans-Hexadec-2-enoyl-[acyl-carrier protein] => NAD+ + Palmitoyl-ACP (n-C16:0ACP) | cytosol | 1.3.1.9 | SEEM41H_RS10410 | -
3OAS180: 3-oxoacyl-[acyl-carrier-protein] synthase (n-C18:0) | H+ + Malonyl-[acyl-carrier protein] + Palmitoyl-ACP (n-C16:0ACP) => 3-Oxooctadecanoyl-[acyl-carrier protein] + acyl carrier protein + CO2 | cytosol | 2.3.1.41 | SEEM41H_RS00775 and SEEM41H_RS00755 | -
3OAR180: 3-oxoacyl-[acyl-carrier-protein] reductase (n-C18:0) | 3-Oxooctadecanoyl-[acyl-carrier protein] + H+ + NADPH <=> (R)-3-Hydroxyoctadecanoyl-[acyl-carrier protein] + NADP+ | cytosol | 1.1.1.100 | SEEM41H_RS00765 | -
3HAD180: 3-hydroxyacyl-[acyl-carrier-protein] dehydratase (n-C18:0) | (R)-3-Hydroxyoctadecanoyl-[acyl-carrier protein] => H2O + trans-octadec-2-enoyl-[acyl-carrier protein] | cytosol | 4.2.1.59 | - | -
EAR180x: enoyl-[acyl-carrier-protein] reductase (NADH) (n-C18:0) | H+ + NADH + trans-octadec-2-enoyl-[acyl-carrier protein] => NAD+ + Octadecanoyl-ACP (n-C18:0ACP) | cytosol | 1.3.1.9 | SEEM41H_RS10410 | -
RE0578C: Palmitoyl Coenzyme A Hydrolase | docosanoylcoa + H2O <=> CoA + Behenic acid + H+ | cytosol | - | WP_000425496.1 or SEEM41H_RS01760 | -
RE0579C: Palmitoyl Coenzyme A Hydrolase | H2O + tetracosanoyl-CoA (n-C24:0CoA) <=> CoA + H+ + lignocerate | cytosol | 3.1.2.2 | SEEM41H_RS01760 or WP_000425496.1 | -
RE3237C: RE3237 | H2O + nervonyl coenzyme A <=> CoA + H+ + nervonate | cytosol | - | WP_000425496.1 or SEEM41H_RS01760 | -
RE3238C: RE3238 | 11-cis-eicosenoyl-CoA + H2O <=> Eicosenoic acid + CoA + H+ | cytosol | - | SEEM41H_RS01760 or WP_000425496.1 | -
RE3239C: RE3239 | cis-13-docosenoyl-CoA + H2O <=> CoA + docosenoic acid (C22:1) + H+ | cytosol | - | WP_000425496.1 or SEEM41H_RS01760 | -

Genes: SEEM41H_RS00765, SEEM41H_RS00755, SEEM41H_RS00775, SEEM41H_RS02300, SEEM41H_RS10410, SEEM41H_RS02250, SEEM41H_RS19580, WP_000758418.1, SEEM41H_RS13785, WP_000425496.1, SEEM41H_RS01760